Sphingomonas_sp__Leaf357_SEED_model (roschlec/phdproject): Fructose and mannose metabolism
Organism: Sphingomonas sp. Leaf357
3 reactions and 5 genes.
The model file names no subsystems; reactions are grouped by the subsystem or pathway that their identifiers have in BiGG, VMH, KEGG or MetaCyc, so a group may be only a fragment of its pathway.

reaction | equation | compartment | EC | gene rule | PMID
rxn01560_c0: D-Mannitol-1-phosphate phosphohydrolase | H2O + D-mannitol-1-phosphate ⇌ Phosphate + D-Mannitol | cytosol_0 | 3.1.3.22 | fig|1736350.4.peg.2573 | -
rxn01329_c0: D-Mannose 6-phosphate 1,6-phosphomutase | D-mannose-6-phosphate ⇌ D-Mannose1-phosphate | cytosol_0 | 5.4.2.8 | fig|1736350.4.peg.3504 or fig|1736350.4.peg.291 | -
rxn00640_c0: GDP:D-mannose-1-phosphate guanylyltransferase | GDP + D-Mannose1-phosphate ⇌ Phosphate + GDP-mannose | cytosol_0 | 2.7.7.22 | (fig|1736350.4.peg.1334 or fig|1736350.4.peg.3137) or (fig|1736350.4.peg.1334 or fig|1736350.4.peg.3137) | -